One subsystem of Malus_domestica_SEED_model (dengxiao01/model_contorl), a genome-scale metabolic model of Malus domestica: 7 reactions and 19 genes.
The model file names no subsystems; reactions are grouped by the subsystem or pathway that their identifiers have in BiGG, VMH, KEGG or MetaCyc, so a group may be only a fragment of its pathway.

- H2O + CO2 + D-Ribulose 1,5-bisphosphate -> 2 H+ + 2 3-Phosphoglycerate in the peroxisome_0. 3 phospho D glycerate carboxy lyase dimerizing D ribulose 1 5 bisphosphate forming x0 (EC 4.1.1.39), encoded by MDP0000185022 or MDP0000731480 or MDP0000524809 or MDP0000392485 or MDP0000239442 or MDP0000252890 or MDP0000241662.
- ATP + D-Ribulose5-phosphate -> ADP + H+ + D-Ribulose 1,5-bisphosphate in the stroma_0. ATP:D-ribulose-5-phosphate 1-phosphotransferase (EC 2.7.1.19), encoded by MDP0000148186 or MDP0000760685 or MDP0000322896.
- H2O + CO2 + D-Ribulose 1,5-bisphosphate -> 2 H+ + 2 3-Phosphoglycerate in the stroma_0. 3 phospho D glycerate carboxy lyase dimerizing D ribulose 1 5 bisphosphate forming d0 (EC 4.1.1.39), encoded by MDP0000597996 or (MDP0000185022 or MDP0000731480 or MDP0000524809 or MDP0000392485 or MDP0000239442 or MDP0000252890 or MDP0000241662).
- Sedoheptulose 1,7-bisphosphate <-> Glycerone-phosphate + D-Erythrose4-phosphate in the cytosol_0. Sedoheptulose 1,7-bisphosphate D-glyceraldehyde-3-phosphate-lyase (EC 4.1.2.-, 4.1.2.13), encoded by MDP0000273688 or MDP0000266003 or MDP0000316189 or MDP0000242247.
- Sedoheptulose 1,7-bisphosphate <-> Glycerone-phosphate + D-Erythrose4-phosphate in the stroma_0. Sedoheptulose 1,7-bisphosphate D-glyceraldehyde-3-phosphate-lyase (EC 4.1.2.-, 4.1.2.13), encoded by MDP0000273688 or MDP0000266003 or MDP0000316189 or MDP0000242247.
- H2O + Sedoheptulose 1,7-bisphosphate <-> Phosphate + Sedoheptulose7-phosphate in the cytosol_0. Sedoheptulose 1,7-bisphosphate 1-phosphohydrolase (EC 3.1.3.11, 3.1.3.37), encoded by MDP0000138073 or MDP0000267169 or MDP0000244771 or MDP0000277811.
- H2O + Sedoheptulose 1,7-bisphosphate <-> Phosphate + Sedoheptulose7-phosphate in the stroma_0. Sedoheptulose 1,7-bisphosphate 1-phosphohydrolase (EC 3.1.3.11, 3.1.3.37), encoded by MDP0000138073 or MDP0000267169 or MDP0000244771 or MDP0000277811.

Genes: MDP0000597996, MDP0000185022, MDP0000731480, MDP0000524809, MDP0000392485, MDP0000239442, MDP0000252890, MDP0000241662, MDP0000148186, MDP0000760685, MDP0000322896, MDP0000273688, MDP0000266003, MDP0000316189, MDP0000242247, MDP0000138073, MDP0000267169, MDP0000244771, MDP0000277811

Subsystem: Carbon fixation in photosynthetic organisms